Path2Models BMID000000140888: Lysine biosynthesis
Organism: Cyanothece sp. (strain PCC 7425 / ATCC 29141)
15 reactions and 20 genes.
The model assigns no subsystems; reactions are grouped by the KEGG pathway of their KEGG reaction, so a group may be only a fragment of its pathway. Arrows are two-way because the pipeline did not curate directions.

- H(+) + UDP-N-acetylmuramoyl-L-alanyl-D-glutamyl-6-carboxy-L-lysyl-D-alanyl-D-alanine + ADP + phosphate <-> UDP-N-acetylmuramoyl-L-alanyl-D-gamma-glutamyl-meso-2,6-diaminoheptanedioate(4-) + ATP + D-alanyl-D-alanine in the intracellular. UDP-N-acetylmuramoyl-L-alanyl-D-glutamyl-meso-2,6-diaminoheptanedioate:D-alanyl-D-alanine ligase(ADP-forming) (EC 6.3.2.10, 6.3.2.15), encoded by Cyan7425_5148 or MetaCyc_GJDE_4994_MONOMER.
- H(+) + UDP-N-acetylmuramoyl-L-alanyl-D-gamma-glutamyl-meso-2,6-diaminoheptanedioate(4-) + ADP + phosphate <-> ATP + meso-2,6-diaminopimelic acid dizwitterion + UDP-N-acetylmuramoyl-L-alanyl-D-glutamate(4-) in the intracellular. UDP-N-acetylmuramoyl-L-alanyl-D-glutamate:(L)-meso-2,6-diaminoheptanedioate gamma-ligase (ADP-forming) (EC 6.3.2.13), encoded by Cyan7425_0619 or MetaCyc_GJDE_425_MONOMER.
- (2S,6S)-2,6-diaminopimelic acid dizwitterion <-> meso-2,6-diaminopimelic acid dizwitterion in the intracellular. LL-2,6-Diaminoheptanedioate 2-epimerase (EC 5.1.1.7), encoded by Cyan7425_0549 or MetaCyc_GJDE_356_MONOMER.
- H(+) + meso-2,6-diaminopimelic acid dizwitterion <-> CO(2) + L-lysinium(1+) in the intracellular. meso-2,6-diaminoheptanedioate carboxy-lyase (L-lysine-forming) (EC 4.1.1.20), encoded by Cyan7425_4702 or MetaCyc_GJDE_4548_MONOMER.
- H(+) + NADH(2-) + (S)-2,3-dihydrodipicolinate <-> (S)-2,3,4,5-tetrahydrodipicolinate(2-) + NAD(+) in the intracellular. 2,3,4,5-Tetrahydrodipicolinate:NAD+ oxidoreductase (EC 1.3.1.26), encoded by Cyan7425_3555.
- H(+) + NADH(2-) + L-aspartate 4-semialdehyde <-> L-homoserine zwitterion + NAD(+) in the intracellular. L-Homoserine:NAD+ oxidoreductase (EC 1.1.1.3), encoded by Cyan7425_4262.
- H(+) + L-aspartate 4-semialdehyde + NADPH <-> L-homoserine zwitterion + NADP(+) in the intracellular. L-homoserine:NADP+ oxidoreductase (EC 1.1.1.3), encoded by Cyan7425_4262 or MetaCyc_GJDE_4107_MONOMER.
- H(+) + 4-phosphonato-L-aspartic acid(2-) + NADPH <-> L-aspartate 4-semialdehyde + NADP(+) + phosphate in the intracellular. L-Aspartate-4-semialdehyde:NADP+ oxidoreductase (phosphorylating) (EC 1.2.1.11), encoded by Cyan7425_4362 or MetaCyc_GJDE_4207_MONOMER.
- pyruvate + L-aspartate 4-semialdehyde <-> H(+) + H2O + (4S)-4-hydroxy-2,3,4,5-tetrahydro-(2S)-dipicolinate in the intracellular. L-aspartate-4-semialdehyde hydro-lyase [adding pyruvate and cyclizing; (2S,4S)-4-hydroxy-2,3,4,5-tetrahydrodipicolinate-forming] (EC 4.3.3.-, 4.3.3.7), encoded by Cyan7425_4361 or MetaCyc_GJDE_4206_MONOMER.
- H(+) + NADPH + (S)-2,3-dihydrodipicolinate <-> (S)-2,3,4,5-tetrahydrodipicolinate(2-) + NADP(+) in the intracellular. 2,3,4,5-Tetrahydrodipicolinate:NADP+ oxidoreductase (EC 1.3.1.26), encoded by Cyan7425_3555.
- H(+) + H2O + (S)-2,3,4,5-tetrahydrodipicolinate(2-) + L-glutamate <-> 2-oxoglutarate + (2S,6S)-2,6-diaminopimelic acid dizwitterion in the intracellular. LL-2,6-diaminoheptanedioate:2-oxoglutarate aminotransferase (EC 2.6.1.83), encoded by Cyan7425_3600 or Cyan7425_4424 or MetaCyc_GJDE_4269_MONOMER.
- H2O + 2-oxoglutarate + acetyl-CoA(4-) <-> H(+) + (2R)-homocitrate + CoA in the intracellular. acetyl-CoA:2-oxoglutarate C-acetyltransferase (thioester-hydrolysing, carboxymethyl forming) (EC 2.3.3.14, 4.1.3.21), encoded by Cyan7425_2367.
- L-2-succinylamino-6-oxoheptanedioate(3-) + L-glutamate <-> N-(3-carboxylatopropionyl)-LL-2,6-diaminopimelate(2-) + 2-oxoglutarate in the intracellular. N-Succinyl-L-2,6-diaminoheptanedioate:2-oxoglutarate amino-transferase (EC 2.6.1.17), encoded by MetaCyc_GJDE_4946_MONOMER.
- H(+) + H2O + (S)-2,3,4,5-tetrahydrodipicolinate(2-) <-> (S)-2-amino-6-oxopimelate in the intracellular. R04336 (EC 3.5.99.-), no gene assigned.
- ATP + L-aspartate(1-) <-> 4-phosphonato-L-aspartic acid(2-) + ADP in the intracellular. ATP:L-aspartate 4-phosphotransferase (EC 2.7.2.4), no gene assigned.